One subsystem of 585530.3 (emmamglass/ProbioticsAndWomensHealth), a genome-scale metabolic model of Brevibacterium mcbrellneri ATCC 49030: 41 reactions.
The model file names no subsystems; reactions are grouped by the subsystem or pathway that their identifiers have in BiGG, VMH, KEGG or MetaCyc, so a group may be only a fragment of its pathway.

1. Thiamine transport via diffusion (extracellular to periplasm)
   Thiamin [extracellular] ⇌ Thiamin [cytosol]

2. Nicotinamide Transport
   Nicotinamide [extracellular] ⇌ Nicotinamide [cytosol]

3. Nonpolar-Amino-Acid-Transporting Atpase, EC 3.6.3.22
   L-Valine [extracellular] + H2O [extracellular] + ATP [cytosol] → ADP [cytosol] + Phosphate [cytosol] + H+ [cytosol] + L-Valine [cytosol]

4. calcium (Ca+2) transport via diffusion (extracellular to periplasm)
   Ca2+ [extracellular] ⇌ Ca2+ [cytosol]

5. Folate Transport (Plasma Membrane)
   Folate [extracellular] ⇌ Folate [cytosol]

6. Chloride/Proton Antiport
   2 Cl- [extracellular] + H+ [extracellular] ⇌ H+ [cytosol] + 2 Cl- [cytosol]

7. hco3 transport
   H2CO3 [extracellular] + H+ [extracellular] ⇌ H+ [cytosol] + H2CO3 [cytosol]

8. bicarbonate transport (Na/HCO3 cotransport)
   H2CO3 [extracellular] + Na+ [extracellular] ⇌ H2CO3 [cytosol] + Na+ [cytosol]

9. cobalt (Co+2) transport via diffusion (extracellular to periplasm)
   Co2+ [extracellular] ⇌ Co2+ [cytosol]

10. L-proline transport via diffusion (extracellular to periplasm)
   L-Proline [extracellular] ⇌ L-Proline [cytosol]

11. Cotransport of L-leucine and H+
   2 H+ [extracellular] + 2 L-Leucine [extracellular] ⇌ 2 H+ [cytosol] + 2 L-Leucine [cytosol]

12. Light_rxn_2
   3 Phosphate [extracellular] + 3 ADP [cytosol] + 14 H+ [extracellular] ⇌ 3 H2O [cytosol] + 3 ATP [cytosol] + 11 H+ [cytosol]

13. Fructose-6-phosphate transport via phosphate antiport
   D-fructose-6-phosphate [extracellular] + 2 Phosphate [extracellular] ⇌ 2 Phosphate [cytosol] + D-fructose-6-phosphate [cytosol]

14. D-Fructose 6-phosphate transport via proton symport
   H+ [extracellular] + D-fructose-6-phosphate [extracellular] ⇌ H+ [cytosol] + D-fructose-6-phosphate [cytosol]

15. Riboflavin permease
   Riboflavin [extracellular] ⇌ Riboflavin [cytosol]

16. Pantothenate transport via diffusion (extracellular to periplasm)
   PAN [extracellular] ⇌ PAN [cytosol]

17. Cotransport of L-phenylalanine and H+
   2 L-Phenylalanine [extracellular] + 2 H+ [extracellular] ⇌ 2 L-Phenylalanine [cytosol] + 2 H+ [cytosol]

18. Cotransport of L-methionine and H+
   2 L-Methionine [extracellular] + 2 H+ [extracellular] ⇌ 2 L-Methionine [cytosol] + 2 H+ [cytosol]

19. NO3t3
   H+ [extracellular] + Nitrate [extracellular] ⇌ H+ [cytosol] + Nitrate [cytosol]

20. tryptophan uptake
   L-Tryptophan [extracellular] ⇌ L-Tryptophan [cytosol]

21. TRANS-RXN0-240.cp
   BIOT [extracellular] ⇌ BIOT [cytosol]

22. magnesium transport in/out via permease (no H+), EC 1.A.35.-.-
   Mg [extracellular] ⇌ Mg [cytosol]

23. manganese transport in via permease (no H+)
   Mn2+ [extracellular] ⇌ Mn2+ [cytosol]

24. Light_rxn_1
   2 NADPH [cytosol] + O2 [cytosol] + 14 H+ [cytosol] → 2 H2O [extracellular] + 2 NADP [cytosol] + 12 H+ [extracellular]

25. Pyridoxine active transporter
   Pyridoxol [extracellular] + H2O [cytosol] + ATP [cytosol] → ADP [cytosol] + Phosphate [cytosol] + H+ [cytosol] + Pyridoxol [cytosol]

26. L-tyrosine transport via diffusion (extracellular to periplasm)
   L-Tyrosine [extracellular] ⇌ L-Tyrosine [cytosol]

27. deoxycytidine transport via diffusion (extracellular to periplasm)
   Deoxycytidine [extracellular] ⇌ Deoxycytidine [cytosol]

28. Cotransport of L-glycine and H+
   2 Glycine [extracellular] + 2 H+ [extracellular] ⇌ 2 Glycine [cytosol] + 2 H+ [cytosol]

29. Cotransport of L-histidine and H+
   2 H+ [extracellular] + 2 L-Histidine [extracellular] ⇌ 2 H+ [cytosol] + 2 L-Histidine [cytosol]

30. glucose transport via diffusion (extracellular to periplasm)
   D-Glucose [extracellular] ⇌ D-Glucose [cytosol]

31. aspartate-glutamate peroxisomal shuttle
   L-Glutamate [extracellular] + L-Aspartate [extracellular] ⇌ L-Glutamate [cytosol] + L-Aspartate [cytosol]

32. Cotransport of L-serine and H+
   2 L-Serine [extracellular] + 2 H+ [extracellular] ⇌ 2 L-Serine [cytosol] + 2 H+ [cytosol]

33. L-threonine  via sodium symport (periplasm)
   L-Threonine [extracellular] + Na+ [extracellular] ⇌ L-Threonine [cytosol] + Na+ [cytosol]

34. sodium independent glutamine/arginine exchange
   L-Arginine [extracellular] + L-Glutamine [extracellular] ⇌ L-Arginine [cytosol] + L-Glutamine [cytosol]

35. Asparagine/Na+ symporter
   L-Asparagine [extracellular] + Na+ [extracellular] ⇌ L-Asparagine [cytosol] + Na+ [cytosol]

36. L-lysine transport via diffusion (extracellular to periplasm)
   L-Lysine [extracellular] ⇌ L-Lysine [cytosol]

37. L-Isoleucine Transport In Via Sodium Symport
   L-Isoleucine [extracellular] + Na+ [extracellular] ⇌ L-Isoleucine [cytosol] + Na+ [cytosol]

38. Cotransport of L-alanine and H+
   2 L-Alanine [extracellular] + 2 H+ [extracellular] ⇌ 2 L-Alanine [cytosol] + 2 H+ [cytosol]

39. Trans-Rxnbwi-115572.Ce.Maizeexp.Guanosine_Guanosine
   Guanosine [extracellular] + H+ [extracellular] ⇌ H+ [cytosol] + Guanosine [cytosol]

40. Trans-Rxnavi-26458.Ce.Brachyexp.Adenosine_Adenosine
   Adenosine [extracellular] ⇌ Adenosine [cytosol]

41. Cotransport of L-cysteine and H+
   2 H+ [extracellular] + 2 L-Cysteine [extracellular] ⇌ 2 H+ [cytosol] + 2 L-Cysteine [cytosol]

Subsystem: Transport